One subsystem of AGORA2 Rhodococcus erythropolis XP, a genome-scale metabolic model of Rhodococcus erythropolis XP, version 2.01: 7 reactions and 9 genes.

reaction | equation | compartment | EC | gene rule | PMID
N-acetylglutamate synthase | Acetyl-CoA + L-glutamate => N-acetyl-L-glutamate(2-) + Coenzyme A + proton | cytosol | 2.3.1.1 | 1078016.3.4681_1.peg or 1078016.3.5198_19.peg | -
Acetylornithine deacetylase, reversible | N(2)-acetyl-L-ornithine + Water <=> Acetate + Ornithine | cytosol | 3.5.1.14, 3.5.1.16 | 1078016.3.1820_14.peg or 1078016.3.2919_14.peg or 1078016.3.5196_8.peg | -
ornithine carbamoyltransferase | Carbamoyl phosphate + Ornithine <=> L-citrulline + proton + hydrogenphosphate | cytosol | 2.1.3.3 | 1078016.3.5195_21.peg | -
Ornithine Decarboxylase | proton + Ornithine => Carbon dioxide + Putrescine | cytosol | 4.1.1.17 | KEI_RS0131365 | -
Spermidine Synthase | S-Adenosylmethioninamine + Putrescine => 5-Methylthioadenosine + proton + Spermidine | cytosol | 2.5.1.16 | KEI_RS0107045 | -
N-acetyl-g-glutamyl-phosphate reductase | 2-acetamido-5-oxopentanoate + Nicotinamide adenine dinucleotide phosphate + hydrogenphosphate <=> N-acetyl-L-gamma-glutamyl phosphate(3-) + proton + Nicotinamide adenine dinucleotide phosphate - reduced | cytosol | 1.2.1.38 | 1078016.3.5197_5.peg | -
L-Glutamate 5-Semialdehyde Dehydratase (Spontaneous) | L-Glutamate 5-semialdehyde => 1-Pyrroline-5-carboxylate + Water + proton | cytosol | - | - | -

Genes: 1078016.3.4681_1.peg, 1078016.3.5198_19.peg, 1078016.3.1820_14.peg, 1078016.3.2919_14.peg, 1078016.3.5196_8.peg, 1078016.3.5197_5.peg, 1078016.3.5195_21.peg, KEI_RS0131365, KEI_RS0107045

Subsystem: Urea cycle